Histidine metabolism in Myroides injenensis M09-0166
Subsystem of 1008457.3 (emmamglass/ProbioticsAndWomensHealth), a genome-scale metabolic model of Myroides injenensis M09-0166. It holds 15 reactions and 16 genes.
The model file names no subsystems; reactions are grouped by the subsystem or pathway that their identifiers have in BiGG, VMH, KEGG or MetaCyc, so a group may be only a fragment of its pathway.
Gene identifiers with a prefix, such as mod:AS202_03065, appear to be sequence matches in KEGG and can belong to other species.

1. 4,5-Dihydro-4-oxo-5-imidazolepropanoate hydro-lyase, EC 4.2.1.49
   4-Imidazolone-5-propanoate <=> H2O + Urocanate  (cytosol)
   Genes: mod:AS202_03065

2. Imidazole acetaldehyde:NAD+ oxidoreductase, EC 1.2.1.3
   Imidazole acetaldehyde + H2O + NAD <=> 4-Imidazoleacetate + NADH + 2 H+  (cytosol)
   Genes: myr:MYRA21_1077

3. Phosphoribosyladenosine Triphosphate:Pyrophosphate Phosphoribosyltransferase, EC 2.4.2.17
   ATP + PRPP => PPi + H+ + Phosphoribosyl-ATP  (cytosol)
   Genes: myr:MYRA21_3745

4. Phosphoribosyl-Atp Pyrophosphatase, EC 3.6.1.31
   Phosphoribosyl-ATP + H2O => Phosphoribosyl-AMP + PPi + 2 H+  (cytosol)
   Genes: mpw:MPR_2564

5. 1-(5-phospho-D-ribosyl)-AMP 1,6-hydrolase, EC 3.5.4.19
   H2O + Phosphoribosyl-AMP <=> phosphoribosylformiminoaicar-phosphate  (cytosol)
   Genes: mpw:MPR_2564

6. 1-(5-Phosphoribosyl)-5-[(5-Phosphoribosylamino)Methylideneamino]Imidazole-4-Carboxamide Ketol-Isomerase, EC 5.3.1.16
   phosphoribosylformiminoaicar-phosphate <=> phosphoribulosylformimino-AICAR-phosphate  (cytosol)
   Genes: mpw:MPR_2566

7. GLUTAMIDOTRANS-RXN, EC 2.4.2.-, 4.1.3.-, 4.3.2.10
   phosphoribulosylformimino-AICAR-phosphate + L-Glutamine => D-erythro-imidazol-glycerol-phosphate + L-Glutamate + H+ + AICAR  (cytosol)
   Genes: myr:MYRA21_3739 or rsy:RSUY_05230 or myr:MYRA21_3741

8. 5-Amino-2-oxopentanoate:2-oxoglutarate aminotransferase, EC 2.6.1.9
   imidazole acetol-phosphate + L-Glutamate <=> L-histidinol-phosphate + 2-Oxoglutarate  (cytosol)
   Genes: mpw:MPR_3495 or myr:MYRA21_3743

9. HISTIDPHOS-RXN, EC 3.1.3.15
   H2O + L-histidinol-phosphate => Phosphate + L-Histidinol  (cytosol)
   Genes: mpw:MPR_2568

10. Histidinol dehydrogenase, EC 1.1.1.23
   L-Histidinol + NAD <=> NADH + H+ + L-Histidinal  (cytosol)
   Genes: myr:MYRA21_3744

11. Histidinal dehydrogenase, EC 1.1.1.23
   L-Histidinal + H2O + NAD <=> NADH + 2 H+ + L-Histidine  (cytosol)
   Genes: myr:MYRA21_3744

12. L-Histidine Ammonia-Lyase (Urocanate-Forming), EC 4.3.1.3
   L-Histidine => Urocanate + NH3  (cytosol)
   Genes: mpw:MPR_1716

13. N-Formimino-L-glutamate formiminohydrolase, EC 3.5.3.8
   Formamide + L-Glutamate => N-Formimino-L-glutamate + H2O  (cytosol)
   Genes: mod:AS202_13835 or lut:Lupro_11375

14. D-erythro-1-(Imidazol-4-yl)glycerol 3-phosphate hydro-lyase, EC 4.2.1.19
   D-erythro-imidazol-glycerol-phosphate => H2O + imidazole acetol-phosphate  (cytosol)
   Genes: mpw:MPR_2568

15. 4-imidazolone-5-propanoate amidohydrolase, EC 3.5.2.7
   H2O + 4-Imidazolone-5-propanoate => N-Formimino-L-glutamate  (cytosol)
   Genes: mod:AS202_13840